De Novo Triacylglycerol Biosynthesis TG(20:2(11Z,14Z)/16:0/20:4(8Z,11Z,14Z,17Z)) (SMP0034549, PW035451)

Organism: Homo sapiens
Category: Metabolite Pathway / Metabolic

Summary:
A triglyceride (TG, triacylglycerol, TAG, or triacylglyceride) is an ester derived from glycerol and three fatty acids. Triglycerides are the main constituents of body fat in humans and other animals, as well as vegetable fat. They are also present in the blood to enable the bidirectional transference of adipose fat and blood glucose from the liver, and are a major component of human skin oils. (Wikipedia) De novo biosynthesis of triglycerides is also known as the phosphatidic acid pathway, and it is mainly associated with the liver and adipose tissue. All membrane-localized enzymes are coloured dark green in the image. First, dihydroxyacetone phosphate (or glycerone phosphate) from glycolysis is used by the cytosolic enzyme glycerol-3-phosphate dehydrogenase [NAD(+)] to synthesize sn-glycerol 3-phosphate. Second, the mitochondrial outer membrane enzyme glycerol-3-phosphate acyltransferase esterifies an acyl-group to the sn-1 position of sn-glycerol 3-phosphate to form 1-acyl-sn-glycerol 3-phosphate (lysophosphatidic acid or LPA). The next three steps are localized to the endoplasmic reticulum membrane. The enzyme 1-acyl-sn-glycerol-3-phosphate acyltransferase converts LPA into phosphatidic acid (1,2-diacyl-sn-glycerol 3-phosphate) by esterifying an acyl-group to the sn-2 position of the glycerol backbone. Next, magnesium-dependent phosphatidate phosphatase catalyzes the conversion of phosphatidic acid into diacylglycerol. Last, the enzyme diacylglycerol O-acyltransferase synthesizes triacylglycerol from diacylglycerol and a fatty acyl-CoA.

Steps:
1. NADH + Dihydroxyacetone phosphate + Hydrogen Ion => NAD + Glycerol 3-phosphate; catalyst: Glycerol-3-phosphate dehydrogenase [NAD(+)], cytoplasmic (GPD1)
2. Eicosadienoyl-CoA + Glycerol 3-phosphate => Coenzyme A + LPA(20:2(11Z,14Z)/0:0); catalyst: Glycerol-3-phosphate acyltransferase 1, mitochondrial (GPAM)
3. Palmityl-CoA + LPA(20:2(11Z,14Z)/0:0) => Coenzyme A + PA(20:2(11Z,14Z)/16:0); catalyst: 1-acyl-sn-glycerol-3-phosphate acyltransferase alpha (AGPAT1)
4. Water + PA(20:2(11Z,14Z)/16:0) => DG(20:2(11Z,14Z)/16:0/0:0) + Phosphate; catalyst: Phosphatidate phosphatase LPIN1 (LPIN1)
5. DG(20:2(11Z,14Z)/16:0/0:0) + Eicosatetraenoyl-CoA => Coenzyme A + TG(20:2(11Z,14Z)/16:0/20:4(8Z,11Z,14Z,17Z)); catalyst: Diacylglycerol O-acyltransferase 1 (DGAT1)

Linked pathways:
Glycolysis via Dihydroxyacetone phosphate

Proteins:
Glycerol-3-phosphate acyltransferase 1, mitochondrial (GPAM, Q9HCL2); Glycerol-3-phosphate dehydrogenase [NAD(+)], cytoplasmic (GPD1, P21695); 1-acyl-sn-glycerol-3-phosphate acyltransferase alpha (AGPAT1, Q99943); Diacylglycerol O-acyltransferase 1 (DGAT1, O75907); Phosphatidate phosphatase LPIN1 (LPIN1, Q14693)

Metabolites:
Coenzyme A; DG(20:2(11Z,14Z)/16:0/0:0); Dihydroxyacetone phosphate; Eicosadienoyl-CoA; Eicosatetraenoyl-CoA; Glycerol 3-phosphate; Hydrogen Ion; LPA(20:2(11Z,14Z)/0:0); NAD; NADH; PA(20:2(11Z,14Z)/16:0); Palmityl-CoA; Phosphate; TG(20:2(11Z,14Z)/16:0/20:4(8Z,11Z,14Z,17Z)); Water

References:
PMID 18238778, PMID 21873652, PMID 16214399, PMID 8944226, PMID 24549054, PMID 7772607, PMID 14702039, PMID 17974005